Phospholipid Biosynthesis CL(14:0/15:0cycw5/17:0cycw7/14:0) (SMP0121359, PW122667)

Organism: Pseudomonas aeruginosa
Category: Metabolic
Propagated by homology from PW001030

Description
Phospholipids are membrane components in P. aeruginosa. All phospholipids contain sn-glycerol-3-phosphate esterified with fatty acids at the sn-1 and sn-2 positions. The reaction starts from a glycerone phosphate (dihydroxyacetone phosphate) produced in glycolysis. The glycerone phosphate is transformed into an sn-glycerol 3-phosphate (glycerol 3 phosphate) by NADPH-driven glycerol-3-phosphate dehydrogenase. sn-Glycerol 3-phosphate is transformed to a 1-acyl-sn-glycerol 3-phosphate (lysophosphatidic acid). This can be achieved by an sn-glycerol-3-phosphate acyltransferase that interacts either with a long-chain acyl-CoA or with an acyl-[acp]. The 1-acyl-sn-glycerol 3-phosphate is transformed into a 1,2-diacyl-sn-glycerol 3-phosphate (phosphatidic acid) through a 1-acylglycerol-3-phosphate O-acyltransferase. This compound is then converted into a CPD-diacylglycerol through a CTP phosphatidate cytididyltransferase. CPD-diacylglycerol can be transformed either into an L-1-phosphatidylserine or an L-1-phosphatidylglycerol-phosphate through a phosphatidylserine synthase or a phosphatidylglycerophosphate synthase, respectively. The L-1-phosphatidylserine transforms into L-1-phosphatidylethanolamine through a phosphatidylserine decarboxylase. On the other hand, L-1-phosphatidylglycerol-phosphate gets transformed into an L-1-phosphatidyl-glycerol through a phosphatidylglycerophosphatase. These 2 products combine to produce a cardiolipin and an ethanolamine. The L-1 phosphatidyl-glycerol can also interact with cardiolipin synthase resulting in a glycerol and a cardiolipin.

Reactions
1. Dihydroxyacetone phosphate + Hydrogen Ion + NADPH => NADP + Glycerol 3-phosphate; catalysed by glycerol-3-phosphate dehydrogenase (aerobic); EC 1.1.1.94
2. CDP-DG(17:0cycw7/14:0) + Glycerol 3-phosphate => Cytidine monophosphate + Hydrogen Ion + PGP(17:0cycw7/14:0); EC 2.7.8.5
3. Water + PGP(17:0cycw7/14:0) => PG(17:0cycw7/14:0) + Phosphate; catalysed by phosphatidylglycerophosphatase
4. PG(14:0/15:0cycw5) + PG(17:0cycw7/14:0) => Glycerol + CL(14:0/15:0cycw5/17:0cycw7/14:0); catalysed by cardiolipin synthase (clsA); EC 2.7.8.-
5. acyl-[acp] + Glycerol 3-phosphate => a holo-[acyl-carrier protein] + LPA(14:0/0:0); catalysed by Glycerol-3-phosphate acyltransferase (plsB); EC 2.3.1.15
6. LPA(14:0/0:0) + acyl-[acp] => a holo-[acyl-carrier protein] + PA(14:0/15:0cycw5); EC 2.3.1.51
7. PA(14:0/15:0cycw5) + Cytidine triphosphate + Hydrogen Ion => CDP-DG(14:0/15:0cycw5) + Pyrophosphate
8. CDP-DG(14:0/15:0cycw5) + L-Serine => Cytidine monophosphate + PS(14:0/15:0cycw5) + Hydrogen Ion
9. PS(14:0/15:0cycw5) + Hydrogen Ion => Carbon dioxide + PE(14:0/15:0cycw5); catalysed by Phosphatidylserine decarboxylase proenzyme (psd)
10. PG(17:0cycw7/14:0) + PE(14:0/15:0cycw5) => Ethanolamine + CL(14:0/15:0cycw5/17:0cycw7/14:0)
11. LPA(14:0/0:0) + 9,10-Methylenetetradecanoyl-CoA => Coenzyme A + PA(14:0/15:0cycw5)
12. Tetradecanoyl-CoA + Glycerol 3-phosphate => Coenzyme A + LPA(14:0/0:0); catalysed by Glycerol-3-phosphate acyltransferase (plsB)

Linked pathways
Glycolysis and Pyruvate Dehydrogenase (SMP0000807) via Dihydroxyacetone phosphate

Proteins
Cardiolipin synthase A (clsA, B7V5T6); acyl-[acp]; Phosphatidylserine decarboxylase proenzyme (psd, A6VD70); Glycerol-3-phosphate acyltransferase (plsB, B7V2U0)

Metabolites
9,10-Methylenetetradecanoyl-CoA; CDP-DG(14:0/15:0cycw5); CDP-DG(17:0cycw7/14:0); CL(14:0/15:0cycw5/17:0cycw7/14:0); Carbon dioxide; Coenzyme A; Cytidine monophosphate; Cytidine triphosphate; Dihydroxyacetone phosphate; Ethanolamine; Glycerol; Glycerol 3-phosphate; Hydrogen Ion; L-Serine; LPA(14:0/0:0); NADP; NADPH; PA(14:0/15:0cycw5); PE(14:0/15:0cycw5); PG(14:0/15:0cycw5); PG(17:0cycw7/14:0); PGP(17:0cycw7/14:0); PS(14:0/15:0cycw5); Phosphate; Pyrophosphate; Tetradecanoyl-CoA; Water; a holo-[acyl-carrier protein]